Cardiolipin Biosynthesis CL(18:0/16:0/18:2(9Z,12Z)/22:6(4Z,7Z,10Z,13Z,16Z,19Z)) (SMP0212087)

Organism: Homo sapiens
Category: Metabolite Pathway / Metabolic

Summary
Cardiolipin (CL) is an important component of the inner mitochondrial membrane where it constitutes about 20% of the total lipid composition. It is essential for the optimal function of numerous enzymes that are involved in mitochondrial energy metabolism (Wikipedia). Cardiolipin biosynthesis occurs mainly in the mitochondria, but there also exists an alternative synthesis route for CDP-diacylglycerol that takes place in the endoplasmic reticulum. This second route may supplement this pathway. All membrane-localized enzymes are coloured dark green in the image. First, dihydroxyacetone phosphate (or glycerone phosphate) from glycolysis is used by the cytosolic enzyme glycerol-3-phosphate dehydrogenase [NAD(+)] to synthesize sn-glycerol 3-phosphate. Second, the mitochondrial outer membrane enzyme glycerol-3-phosphate acyltransferase esterifies an acyl-group to the sn-1 position of sn-glycerol 3-phosphate to form 1-acyl-sn-glycerol 3-phosphate (lysophosphatidic acid or LPA). Third, the enzyme 1-acyl-sn-glycerol-3-phosphate acyltransferase converts LPA into phosphatidic acid (PA or 1,2-diacyl-sn-glycerol 3-phosphate) by esterifying an acyl-group to the sn-2 position of the glycerol backbone. PA is then transferred to the inner mitochondrial membrane to continue cardiolipin synthesis. Fourth, magnesium-dependent phosphatidate cytidylyltransferase catalyzes the conversion of PA into CDP-diacylglycerol. Fifth, CDP-diacylglycerol--glycerol-3-phosphate 3-phosphatidyltransferase synthesizes phosphatidylglycerophosphate (PGP). Sixth, phosphatidylglycerophosphatase and protein-tyrosine phosphatase dephosphorylates PGP to form phosphatidylglycerol (PG). Last, cardiolipin synthase catalyzes the synthesis of cardiolipin by transferring a phosphatidyl group from a second CDP-diacylglycerol to PG. It requires a divalent metal cation cofactor.

Reactions among these elements
1. Cytidine triphosphate + PA(18:0/16:0) => Pyrophosphate + CDP-DG(18:0/16:0); enzyme: Phosphatidate cytidylyltransferase 2 (CDS2)
2. Dihydroxyacetone phosphate + NADH => Glycerol 3-phosphate + NAD; enzyme: Glycerol-3-phosphate dehydrogenase [NAD(+)], cytoplasmic (GPD1)
3. CDP-DG(18:0/16:0) + Glycerol 3-phosphate => PGP(18:0/16:0) + Cytidine monophosphate; enzyme: CDP-diacylglycerol--glycerol-3-phosphate 3-phosphatidyltransferase, mitochondrial (PGS1)

Proteins
Glycerol-3-phosphate dehydrogenase [NAD(+)], cytoplasmic (GPD1, P21695); 1-Acyl-sn-glycerol-3-phosphate acyltransferase epsilon (AGPAT5, Q9NUQ2); Phosphatidate cytidylyltransferase 2 (CDS2, O95674); CDP-diacylglycerol--glycerol-3-phosphate 3-phosphatidyltransferase, mitochondrial (PGS1, Q32NB8); Phosphatidylglycerophosphatase and protein-tyrosine phosphatase 1 (PTPMT1, Q8WUK0); Cardiolipin synthase (CRLS1, Q9UJA2); Glycerol-3-phosphate acyltransferase

Genes in the diagram
GPAM

Metabolites
CDP-DG(18:0/16:0); CDP-DG(18:2(9Z,12Z)/22:6(4Z,7Z,10Z,13Z,16Z,19Z)); Coenzyme A; Cytidine monophosphate; Cytidine triphosphate; Dihydroxyacetone phosphate; Glycerol 3-phosphate; Heptadecanoyl-CoA; Hydrogen Ion; LysoPA(18:0/0:0); NAD; NADH; PA(18:0/16:0); PG(16:0/16:0); PGP(18:0/16:0); Phosphate; Pyrophosphate; Water

References
PMID 16678169, PMID 21173190, PMID 22409430, PMID 18238778, PMID 24549054, PMID 7772607, PMID 14702039, PMID 17974005